EMBL GEMs Bacteroides caccae ATCC 43185: Threonine and Lysine Metabolism
Organism: Bacteroides caccae ATCC 43185
12 reactions and 11 genes.
The model file names no subsystems; reactions are grouped by the subsystem or pathway that their identifiers have in BiGG, VMH, KEGG or MetaCyc, so a group may be only a fragment of its pathway.

1. Aspartate kinase (ASPK), EC 2.7.2.4
   L-Aspartate + ATP <-> 4-Phospho-L-aspartate + ADP  (cytosol)
   Genes: WP_005677099.1 or WP_005678111.1

2. Aspartate-semialdehyde dehydrogenase (ASAD), EC 1.2.1.11
   L-Aspartate 4-semialdehyde + Nicotinamide adenine dinucleotide phosphate + Phosphate <-> 4-Phospho-L-aspartate + H+ + Nicotinamide adenine dinucleotide phosphate - reduced  (cytosol)
   Genes: WP_005678936.1

3. L-allo-threonine dehydrogenase (ATHRDHr), EC 1.1.1.381
   L-Allo-threonine + Nicotinamide adenine dinucleotide phosphate <-> L-2-Amino-3-oxobutanoate + H+ + Nicotinamide adenine dinucleotide phosphate - reduced  (cytosol)
   Genes: WP_005677877.1

4. Homoserine dehydrogenase (NADPH) (HSDy), EC 1.1.1.3
   L-Homoserine + Nicotinamide adenine dinucleotide phosphate <-> L-Aspartate 4-semialdehyde + H+ + Nicotinamide adenine dinucleotide phosphate - reduced  (cytosol)
   Genes: WP_005677099.1

5. Dihydrodipicolinate synthase (DHDPS)
   L-Aspartate 4-semialdehyde + Pyruvate -> 2,3-Dihydrodipicolinate + H+ + 2 H2O  (cytosol)
   Genes: WP_005675818.1

6. Dihydrodipicolinate reductase (NADPH) (DHDPRy), EC 1.3.1.26
   2,3-Dihydrodipicolinate + H+ + Nicotinamide adenine dinucleotide phosphate - reduced -> Nicotinamide adenine dinucleotide phosphate + 2,3,4,5-Tetrahydrodipicolinate  (cytosol)
   Genes: WP_005676927.1

7. Tetrahydrodipicolinate succinylase (THDPS), EC 2.3.1.117
   H2O + Succinyl-CoA + 2,3,4,5-Tetrahydrodipicolinate -> Coenzyme A + N-Succinyl-2-L-amino-6-oxoheptanedioate  (cytosol)
   Genes: WP_032855615.1

8. Succinyldiaminopimelate transaminase (SDPTA), EC 2.6.1.17
   2-Oxoglutarate + N-Succinyl-LL-2,6-diaminoheptanedioate <-> L-Glutamate + N-Succinyl-2-L-amino-6-oxoheptanedioate  (cytosol)
   Genes: WP_005677058.1

9. Succinyl-diaminopimelate desuccinylase (SDPDS), EC 3.5.1.18
   H2O + N-Succinyl-LL-2,6-diaminoheptanedioate -> LL-2,6-Diaminoheptanedioate + Succinate  (cytosol)

10. Diaminopimelate epimerase (DAPE), EC 5.1.1.7
   LL-2,6-Diaminoheptanedioate <-> Meso-2,6-Diaminoheptanedioate  (cytosol)
   Genes: WP_005675679.1

11. Diaminopimelate decarboxylase (DAPDC), EC 4.1.1.20
   Meso-2,6-Diaminoheptanedioate + H+ -> CO2 + L-Lysine  (cytosol)
   Genes: WP_005678113.1

12. Threonine synthase (THRS), EC 4.2.3.1
   H2O + O-Phospho-L-homoserine -> Phosphate + L-Threonine  (cytosol)
   Genes: WP_005677101.1